A KEGG organism pathway
Organism: Treponema sp. OMZ 803 (Prokaryotes > Bacteria > Spirochaetota > Treponema)
Derived from the reference map by orthology, which does not show that the pathway is active here.
Only part of this genome's gene assignments is listed here.

## Genes
ABH09_07775: AMP-binding protein [K01897; EC 6.2.1.3]
nudC (ABH09_02705): NAD+ diphosphatase [K03426; EC 3.6.1.22]

This pathway is Peroxisome - Treponema sp. OMZ 803.
KEGG pathway trp04146
Class: Cellular Processes > Transport and catabolism
